# Metabolic pathways - Delftia acidovorans (part 1 of 9)
KEGG pathway dac01100
Organism: Delftia acidovorans (Prokaryotes > Bacteria > Betaproteobacteria > Delftia)
The steps and any description are KEGG's general ones. This genome's genes are matched to them by orthology.
Class: Pathway map

Fatty acid biosynthesis, elongation (module M00083, complete in this genome):
1) Acetyl-[acyl-carrier protein] + Malonyl-[acyl-carrier protein] <=> Acetoacetyl-[acp]. Acetyl-[acyl-carrier protein] + Malonyl-[acyl-carrier protein] <=> Acetoacetyl-[acp] + CO2 + Acyl-carrier protein (R04355, EC 2.3.1.179, 2.3.1.41). Catalysed by 3-oxoacyl-[acyl-carrier-protein] synthase I: Daci_1274; 3-oxoacyl-[acyl-carrier-protein] synthase II: Daci_5268, Daci_5677.
2) Acetoacetyl-[acp] <=> (3R)-3-Hydroxybutanoyl-[acyl-carrier protein]. (3R)-3-Hydroxybutanoyl-[acyl-carrier protein] + NADP+ <=> Acetoacetyl-[acp] + NADPH + H+ (R04533, EC 1.1.1.100). Catalysed by 3-oxoacyl-[acyl-carrier protein] reductase: Daci_2090, Daci_2285, Daci_4525, Daci_4884, Daci_5270, Daci_5391, Daci_5564.
3) (3R)-3-Hydroxybutanoyl-[acyl-carrier protein] <=> But-2-enoyl-[acyl-carrier protein]. (3R)-3-Hydroxybutanoyl-[acyl-carrier protein] <=> But-2-enoyl-[acyl-carrier protein] + H2O (R04428, EC 4.2.1.59). Catalysed by 3-hydroxyacyl-[acyl-carrier protein] dehydratase / trans-2-decenoyl-[acyl-carrier protein] isomerase: Daci_1273; 3-hydroxyacyl-[acyl-carrier-protein] dehydratase: Daci_4937.
4) But-2-enoyl-[acyl-carrier protein] <=> Butyryl-[acp]. Butyryl-[acp] + NAD+ <=> But-2-enoyl-[acyl-carrier protein] + NADH + H+ (R04429, EC 1.3.1.9). Catalysed by enoyl-[acyl-carrier protein] reductase I: Daci_0762, Daci_2972. Alternatively: Butyryl-[acp] + NADP+ <=> But-2-enoyl-[acyl-carrier protein] + NADPH + H+ (R04430, EC 1.3.1.10). Catalysed by enoyl-[acyl-carrier protein] reductase I: Daci_0762, Daci_2972.
5) Butyryl-[acp] + Malonyl-[acyl-carrier protein] <=> 3-Oxohexanoyl-[acp]. Butyryl-[acp] + Malonyl-[acyl-carrier protein] <=> 3-Oxohexanoyl-[acp] + CO2 + Acyl-carrier protein (R04952, EC 2.3.1.179, 2.3.1.41). Catalysed by 3-oxoacyl-[acyl-carrier-protein] synthase I: Daci_1274; 3-oxoacyl-[acyl-carrier-protein] synthase II: Daci_5268, Daci_5677.
6) 3-Oxohexanoyl-[acp] <=> (3R)-3-Hydroxyhexanoyl-[acyl-carrier protein]. (3R)-3-Hydroxyhexanoyl-[acyl-carrier protein] + NADP+ <=> 3-Oxohexanoyl-[acp] + NADPH + H+ (R04953, EC 1.1.1.100). Catalysed by 3-oxoacyl-[acyl-carrier protein] reductase: Daci_2090, Daci_2285, Daci_4525, Daci_4884, Daci_5270, Daci_5391, Daci_5564.
7) (3R)-3-Hydroxyhexanoyl-[acyl-carrier protein] <=> trans-Hex-2-enoyl-[acp]. (3R)-3-Hydroxyhexanoyl-[acyl-carrier protein] <=> trans-Hex-2-enoyl-[acp] + H2O (R04954, EC 4.2.1.59). Catalysed by 3-hydroxyacyl-[acyl-carrier protein] dehydratase / trans-2-decenoyl-[acyl-carrier protein] isomerase: Daci_1273; 3-hydroxyacyl-[acyl-carrier-protein] dehydratase: Daci_4937.
8) trans-Hex-2-enoyl-[acp] <=> Hexanoyl-[acp]. Hexanoyl-[acp] + NAD+ <=> trans-Hex-2-enoyl-[acp] + NADH + H+ (R04955, EC 1.3.1.9). Catalysed by enoyl-[acyl-carrier protein] reductase I: Daci_0762, Daci_2972. Alternatively: Hexanoyl-[acp] + NADP+ <=> trans-Hex-2-enoyl-[acp] + NADPH + H+ (R04956, EC 1.3.1.10). Catalysed by enoyl-[acyl-carrier protein] reductase I: Daci_0762, Daci_2972.
9) Hexanoyl-[acp] + Malonyl-[acyl-carrier protein] <=> 3-Oxooctanoyl-[acp]. Hexanoyl-[acp] + Malonyl-[acyl-carrier protein] <=> 3-Oxooctanoyl-[acp] + CO2 + Acyl-carrier protein (R04957, EC 2.3.1.179, 2.3.1.41). Catalysed by 3-oxoacyl-[acyl-carrier-protein] synthase I: Daci_1274; 3-oxoacyl-[acyl-carrier-protein] synthase II: Daci_5268, Daci_5677.
10) 3-Oxooctanoyl-[acp] <=> (3R)-3-Hydroxyoctanoyl-[acyl-carrier protein]. (3R)-3-Hydroxyoctanoyl-[acyl-carrier protein] + NADP+ <=> 3-Oxooctanoyl-[acp] + NADPH + H+ (R04536, EC 1.1.1.100). Catalysed by 3-oxoacyl-[acyl-carrier protein] reductase: Daci_2090, Daci_2285, Daci_4525, Daci_4884, Daci_5270, Daci_5391, Daci_5564.
11) (3R)-3-Hydroxyoctanoyl-[acyl-carrier protein] <=> trans-Oct-2-enoyl-[acp]. (3R)-3-Hydroxyoctanoyl-[acyl-carrier protein] <=> trans-Oct-2-enoyl-[acp] + H2O (R04537, EC 4.2.1.59). Catalysed by 3-hydroxyacyl-[acyl-carrier protein] dehydratase / trans-2-decenoyl-[acyl-carrier protein] isomerase: Daci_1273; 3-hydroxyacyl-[acyl-carrier-protein] dehydratase: Daci_4937.
12) trans-Oct-2-enoyl-[acp] <=> Octanoyl-[acp]. Octanoyl-[acp] + NAD+ <=> trans-Oct-2-enoyl-[acp] + NADH + H+ (R04958, EC 1.3.1.9). Catalysed by enoyl-[acyl-carrier protein] reductase I: Daci_0762, Daci_2972. Alternatively: Octanoyl-[acp] + NADP+ <=> trans-Oct-2-enoyl-[acp] + NADPH + H+ (R04959, EC 1.3.1.10). Catalysed by enoyl-[acyl-carrier protein] reductase I: Daci_0762, Daci_2972.
13) Octanoyl-[acp] + Malonyl-[acyl-carrier protein] <=> 3-Oxodecanoyl-[acp]. Octanoyl-[acp] + Malonyl-[acyl-carrier protein] <=> 3-Oxodecanoyl-[acp] + CO2 + Acyl-carrier protein (R04960, EC 2.3.1.179, 2.3.1.41). Catalysed by 3-oxoacyl-[acyl-carrier-protein] synthase I: Daci_1274; 3-oxoacyl-[acyl-carrier-protein] synthase II: Daci_5268, Daci_5677.
14) 3-Oxodecanoyl-[acp] <=> (3R)-3-Hydroxydecanoyl-[acyl-carrier protein]. (3R)-3-Hydroxydecanoyl-[acyl-carrier protein] + NADP+ <=> 3-Oxodecanoyl-[acp] + NADPH (R04534, EC 1.1.1.100). Catalysed by 3-oxoacyl-[acyl-carrier protein] reductase: Daci_2090, Daci_2285, Daci_4525, Daci_4884, Daci_5270, Daci_5391, Daci_5564.
15) (3R)-3-Hydroxydecanoyl-[acyl-carrier protein] <=> trans-Dec-2-enoyl-[acp]. (3R)-3-Hydroxydecanoyl-[acyl-carrier protein] <=> trans-Dec-2-enoyl-[acp] + H2O (R04535, EC 4.2.1.59). Catalysed by 3-hydroxyacyl-[acyl-carrier protein] dehydratase / trans-2-decenoyl-[acyl-carrier protein] isomerase: Daci_1273; 3-hydroxyacyl-[acyl-carrier-protein] dehydratase: Daci_4937.
16) trans-Dec-2-enoyl-[acp] <=> Decanoyl-[acp]. Decanoyl-[acp] + NAD+ <=> trans-Dec-2-enoyl-[acp] + NADH + H+ (R04961, EC 1.3.1.9). Catalysed by enoyl-[acyl-carrier protein] reductase I: Daci_0762, Daci_2972. Alternatively: Decanoyl-[acp] + NADP+ <=> trans-Dec-2-enoyl-[acp] + NADPH + H+ (R04962, EC 1.3.1.10). Catalysed by enoyl-[acyl-carrier protein] reductase I: Daci_0762, Daci_2972.
17) Decanoyl-[acp] + Malonyl-[acyl-carrier protein] <=> 3-Oxododecanoyl-[acp]. Decanoyl-[acp] + Malonyl-[acyl-carrier protein] <=> 3-Oxododecanoyl-[acp] + CO2 + Acyl-carrier protein (R04963, EC 2.3.1.179, 2.3.1.41). Catalysed by 3-oxoacyl-[acyl-carrier-protein] synthase I: Daci_1274; 3-oxoacyl-[acyl-carrier-protein] synthase II: Daci_5268, Daci_5677.
18) 3-Oxododecanoyl-[acp] <=> (3R)-3-Hydroxydodecanoyl-[acyl-carrier protein]. (3R)-3-Hydroxydodecanoyl-[acyl-carrier protein] + NADP+ <=> 3-Oxododecanoyl-[acp] + NADPH + H+ (R04964, EC 1.1.1.100). Catalysed by 3-oxoacyl-[acyl-carrier protein] reductase: Daci_2090, Daci_2285, Daci_4525, Daci_4884, Daci_5270, Daci_5391, Daci_5564.
19) (3R)-3-Hydroxydodecanoyl-[acyl-carrier protein] <=> trans-Dodec-2-enoyl-[acp]. (3R)-3-Hydroxydodecanoyl-[acyl-carrier protein] <=> trans-Dodec-2-enoyl-[acp] + H2O (R04965, EC 4.2.1.59). Catalysed by 3-hydroxyacyl-[acyl-carrier protein] dehydratase / trans-2-decenoyl-[acyl-carrier protein] isomerase: Daci_1273; 3-hydroxyacyl-[acyl-carrier-protein] dehydratase: Daci_4937.
20) trans-Dodec-2-enoyl-[acp] <=> Dodecanoyl-[acyl-carrier protein]. Dodecanoyl-[acyl-carrier protein] + NAD+ <=> trans-Dodec-2-enoyl-[acp] + NADH + H+ (R04724, EC 1.3.1.9). Catalysed by enoyl-[acyl-carrier protein] reductase I: Daci_0762, Daci_2972. Alternatively: Dodecanoyl-[acyl-carrier protein] + NADP+ <=> trans-Dodec-2-enoyl-[acp] + NADPH + H+ (R04725, EC 1.3.1.10). Catalysed by enoyl-[acyl-carrier protein] reductase I: Daci_0762, Daci_2972.
21) Dodecanoyl-[acyl-carrier protein] + Malonyl-[acyl-carrier protein] <=> 3-Oxotetradecanoyl-[acp]. Dodecanoyl-[acyl-carrier protein] + Malonyl-[acyl-carrier protein] <=> 3-Oxotetradecanoyl-[acp] + CO2 + Acyl-carrier protein (R04726, EC 2.3.1.179, 2.3.1.41). Catalysed by 3-oxoacyl-[acyl-carrier-protein] synthase I: Daci_1274; 3-oxoacyl-[acyl-carrier-protein] synthase II: Daci_5268, Daci_5677.
22) 3-Oxotetradecanoyl-[acp] <=> (3R)-3-Hydroxytetradecanoyl-[acyl-carrier protein]. (3R)-3-Hydroxytetradecanoyl-[acyl-carrier protein] + NADP+ <=> 3-Oxotetradecanoyl-[acp] + NADPH + H+ (R04566, EC 1.1.1.100). Catalysed by 3-oxoacyl-[acyl-carrier protein] reductase: Daci_2090, Daci_2285, Daci_4525, Daci_4884, Daci_5270, Daci_5391, Daci_5564.
23) (3R)-3-Hydroxytetradecanoyl-[acyl-carrier protein] <=> trans-Tetradec-2-enoyl-[acp]. (3R)-3-Hydroxytetradecanoyl-[acyl-carrier protein] <=> trans-Tetradec-2-enoyl-[acp] + H2O (R04568, EC 4.2.1.59). Catalysed by 3-hydroxyacyl-[acyl-carrier protein] dehydratase / trans-2-decenoyl-[acyl-carrier protein] isomerase: Daci_1273; 3-hydroxyacyl-[acyl-carrier-protein] dehydratase: Daci_4937.
24) trans-Tetradec-2-enoyl-[acp] <=> Tetradecanoyl-[acp]. Tetradecanoyl-[acp] + NAD+ <=> trans-Tetradec-2-enoyl-[acp] + NADH + H+ (R04966, EC 1.3.1.9). Catalysed by enoyl-[acyl-carrier protein] reductase I: Daci_0762, Daci_2972. Alternatively: Tetradecanoyl-[acp] + NADP+ <=> trans-Tetradec-2-enoyl-[acp] + NADPH + H+ (R04967, EC 1.3.1.10). Catalysed by enoyl-[acyl-carrier protein] reductase I: Daci_0762, Daci_2972.
25) Tetradecanoyl-[acp] + Malonyl-[acyl-carrier protein] <=> 3-Oxohexadecanoyl-[acp]. Tetradecanoyl-[acp] + Malonyl-[acyl-carrier protein] <=> 3-Oxohexadecanoyl-[acp] + CO2 + Acyl-carrier protein (R04968, EC 2.3.1.179, 2.3.1.41). Catalysed by 3-oxoacyl-[acyl-carrier-protein] synthase I: Daci_1274; 3-oxoacyl-[acyl-carrier-protein] synthase II: Daci_5268, Daci_5677.
26) 3-Oxohexadecanoyl-[acp] <=> (3R)-3-Hydroxypalmitoyl-[acyl-carrier protein]. (3R)-3-Hydroxypalmitoyl-[acyl-carrier protein] + NADP+ <=> 3-Oxohexadecanoyl-[acp] + NADPH + H+ (R04543, EC 1.1.1.100). Catalysed by 3-oxoacyl-[acyl-carrier protein] reductase: Daci_2090, Daci_2285, Daci_4525, Daci_4884, Daci_5270, Daci_5391, Daci_5564.
27) (3R)-3-Hydroxypalmitoyl-[acyl-carrier protein] <=> trans-Hexadec-2-enoyl-[acp]. (3R)-3-Hydroxypalmitoyl-[acyl-carrier protein] <=> trans-Hexadec-2-enoyl-[acp] + H2O (R04544, EC 4.2.1.59). Catalysed by 3-hydroxyacyl-[acyl-carrier protein] dehydratase / trans-2-decenoyl-[acyl-carrier protein] isomerase: Daci_1273; 3-hydroxyacyl-[acyl-carrier-protein] dehydratase: Daci_4937.
28) trans-Hexadec-2-enoyl-[acp] <=> Hexadecanoyl-[acp]. Hexadecanoyl-[acp] + NAD+ <=> trans-Hexadec-2-enoyl-[acp] + NADH + H+ (R04969, EC 1.3.1.9). Catalysed by enoyl-[acyl-carrier protein] reductase I: Daci_0762, Daci_2972. Alternatively: Hexadecanoyl-[acp] + NADP+ <=> trans-Hexadec-2-enoyl-[acp] + NADPH + H+ (R04970, EC 1.3.1.10). Catalysed by enoyl-[acyl-carrier protein] reductase I: Daci_0762, Daci_2972.

beta-Oxidation (module M00087, complete in this genome):
1) Palmitoyl-CoA <=> trans-Hexadec-2-enoyl-CoA. Palmitoyl-CoA + FAD <=> trans-Hexadec-2-enoyl-CoA + FADH2 (R01279, EC 1.3.8.7, 1.3.8.8). Catalysed by acyl-CoA dehydrogenase: Daci_0089, Daci_0198, Daci_2935, Daci_3285, Daci_3675, Daci_4469; long-chain-acyl-CoA dehydrogenase: Daci_0697, Daci_4827.
2) trans-Hexadec-2-enoyl-CoA <=> (S)-3-Hydroxyhexadecanoyl-CoA. (S)-3-Hydroxyhexadecanoyl-CoA <=> trans-Hexadec-2-enoyl-CoA + H2O (R04738, EC 4.2.1.17). Catalysed by enoyl-CoA hydratase: Daci_1529.
3) (S)-3-Hydroxyhexadecanoyl-CoA <=> 3-Oxopalmitoyl-CoA. (S)-3-Hydroxyhexadecanoyl-CoA + NAD+ <=> 3-Oxopalmitoyl-CoA + NADH + H+ (R04737, EC 1.1.1.35). Catalysed by 3-hydroxyacyl-CoA dehydrogenase: Daci_1339, Daci_1393, Daci_3313.
4) 3-Oxopalmitoyl-CoA <=> Tetradecanoyl-CoA + Acetyl-CoA. Tetradecanoyl-CoA + Acetyl-CoA <=> CoA + 3-Oxopalmitoyl-CoA (R03991, EC 2.3.1.16). Catalysed by acetyl-CoA acyltransferase: Daci_1394, Daci_3314, Daci_4817, Daci_0695, Daci_1340.
5) Tetradecanoyl-CoA <=> trans-Tetradec-2-enoyl-CoA. Tetradecanoyl-CoA + FAD <=> trans-Tetradec-2-enoyl-CoA + FADH2 (R03990, EC 1.3.8.7, 1.3.8.8). Catalysed by acyl-CoA dehydrogenase: Daci_0089, Daci_0198, Daci_2935, Daci_3285, Daci_3675, Daci_4469; long-chain-acyl-CoA dehydrogenase: Daci_0697, Daci_4827.
6) trans-Tetradec-2-enoyl-CoA <=> (S)-3-Hydroxytetradecanoyl-CoA. (S)-3-Hydroxytetradecanoyl-CoA <=> trans-Tetradec-2-enoyl-CoA + H2O (R04740, EC 4.2.1.17). Catalysed by enoyl-CoA hydratase: Daci_1529.
7) (S)-3-Hydroxytetradecanoyl-CoA <=> 3-Oxotetradecanoyl-CoA. (S)-3-Hydroxytetradecanoyl-CoA + NAD+ <=> 3-Oxotetradecanoyl-CoA + NADH (R04739, EC 1.1.1.35). Catalysed by 3-hydroxyacyl-CoA dehydrogenase: Daci_1339, Daci_1393, Daci_3313.
8) 3-Oxotetradecanoyl-CoA <=> Lauroyl-CoA + Acetyl-CoA. Lauroyl-CoA + Acetyl-CoA <=> CoA + 3-Oxotetradecanoyl-CoA (R03858, EC 2.3.1.16). Catalysed by acetyl-CoA acyltransferase: Daci_1394, Daci_3314, Daci_4817, Daci_0695, Daci_1340.
9) Lauroyl-CoA <=> 2-trans-Dodecenoyl-CoA. Lauroyl-CoA + FAD <=> 2-trans-Dodecenoyl-CoA + FADH2 (R03857, EC 1.3.8.7, 1.3.8.8). Catalysed by acyl-CoA dehydrogenase: Daci_0089, Daci_0198, Daci_2935, Daci_3285, Daci_3675, Daci_4469; long-chain-acyl-CoA dehydrogenase: Daci_0697, Daci_4827.
10) 2-trans-Dodecenoyl-CoA <=> (S)-3-Hydroxydodecanoyl-CoA. (S)-3-Hydroxydodecanoyl-CoA <=> 2-trans-Dodecenoyl-CoA + H2O (R04170, EC 4.2.1.17). Catalysed by enoyl-CoA hydratase: Daci_1529.
11) (S)-3-Hydroxydodecanoyl-CoA <=> 3-Oxododecanoyl-CoA. (S)-3-Hydroxydodecanoyl-CoA + NAD+ <=> 3-Oxododecanoyl-CoA + NADH + H+ (R04741, EC 1.1.1.35). Catalysed by 3-hydroxyacyl-CoA dehydrogenase: Daci_1339, Daci_1393, Daci_3313.
12) 3-Oxododecanoyl-CoA <=> Decanoyl-CoA + Acetyl-CoA. Decanoyl-CoA + Acetyl-CoA <=> CoA + 3-Oxododecanoyl-CoA (R04742, EC 2.3.1.16). Catalysed by acetyl-CoA acyltransferase: Daci_1394, Daci_3314, Daci_4817, Daci_0695, Daci_1340.
13) Decanoyl-CoA <=> trans-Dec-2-enoyl-CoA. Decanoyl-CoA + FAD <=> trans-Dec-2-enoyl-CoA + FADH2 (R04754, EC 1.3.8.7, 1.3.8.8). Catalysed by acyl-CoA dehydrogenase: Daci_0089, Daci_0198, Daci_2935, Daci_3285, Daci_3675, Daci_4469; long-chain-acyl-CoA dehydrogenase: Daci_0697, Daci_4827.
14) trans-Dec-2-enoyl-CoA <=> (S)-Hydroxydecanoyl-CoA. (S)-Hydroxydecanoyl-CoA <=> trans-Dec-2-enoyl-CoA + H2O (R04744, EC 4.2.1.17). Catalysed by enoyl-CoA hydratase: Daci_1529.
15) (S)-Hydroxydecanoyl-CoA <=> 3-Oxodecanoyl-CoA. (S)-Hydroxydecanoyl-CoA + NAD+ <=> 3-Oxodecanoyl-CoA + NADH + H+ (R04743, EC 1.1.1.35). Catalysed by 3-hydroxyacyl-CoA dehydrogenase: Daci_1339, Daci_1393, Daci_3313.
16) 3-Oxodecanoyl-CoA <=> Octanoyl-CoA + Acetyl-CoA. Octanoyl-CoA + Acetyl-CoA <=> CoA + 3-Oxodecanoyl-CoA (R03778, EC 2.3.1.16). Catalysed by acetyl-CoA acyltransferase: Daci_1394, Daci_3314, Daci_4817, Daci_0695, Daci_1340.
17) Octanoyl-CoA <=> trans-Oct-2-enoyl-CoA. Octanoyl-CoA + FAD <=> trans-Oct-2-enoyl-CoA + FADH2 (R03777, EC 1.3.8.7, 1.3.8.8). Catalysed by acyl-CoA dehydrogenase: Daci_0089, Daci_0198, Daci_2935, Daci_3285, Daci_3675, Daci_4469; long-chain-acyl-CoA dehydrogenase: Daci_0697, Daci_4827.
18) trans-Oct-2-enoyl-CoA <=> (S)-3-Hydroxyoctanoyl-CoA. (S)-3-Hydroxyoctanoyl-CoA <=> trans-Oct-2-enoyl-CoA + H2O (R04746, EC 4.2.1.17). Catalysed by enoyl-CoA hydratase: Daci_1529.
19) (S)-3-Hydroxyoctanoyl-CoA <=> 3-Oxooctanoyl-CoA. (S)-3-Hydroxyoctanoyl-CoA + NAD+ <=> 3-Oxooctanoyl-CoA + NADH + H+ (R04745, EC 1.1.1.35). Catalysed by 3-hydroxyacyl-CoA dehydrogenase: Daci_1339, Daci_1393, Daci_3313.
20) 3-Oxooctanoyl-CoA <=> Hexanoyl-CoA + Acetyl-CoA. Hexanoyl-CoA + Acetyl-CoA <=> CoA + 3-Oxooctanoyl-CoA (R04747, EC 2.3.1.16). Catalysed by acetyl-CoA acyltransferase: Daci_1394, Daci_3314, Daci_4817, Daci_0695, Daci_1340.
21) Hexanoyl-CoA <=> trans-Hex-2-enoyl-CoA. Hexanoyl-CoA + FAD <=> trans-Hex-2-enoyl-CoA + FADH2 (R04751, EC 1.3.8.1, 1.3.8.7, 1.3.8.8). Catalysed by butyryl-CoA dehydrogenase: Daci_5985; acyl-CoA dehydrogenase: Daci_0089, Daci_0198, Daci_2935, Daci_3285, Daci_3675, Daci_4469; long-chain-acyl-CoA dehydrogenase: Daci_0697, Daci_4827.
22) trans-Hex-2-enoyl-CoA <=> (S)-Hydroxyhexanoyl-CoA. (S)-Hydroxyhexanoyl-CoA <=> trans-Hex-2-enoyl-CoA + H2O (R04749, EC 4.2.1.17). Catalysed by enoyl-CoA hydratase: Daci_1529.
23) (S)-Hydroxyhexanoyl-CoA <=> 3-Oxohexanoyl-CoA. (S)-Hydroxyhexanoyl-CoA + NAD+ <=> 3-Oxohexanoyl-CoA + NADH + H+ (R04748, EC 1.1.1.35). Catalysed by 3-hydroxyacyl-CoA dehydrogenase: Daci_1339, Daci_1393, Daci_3313.
24) 3-Oxohexanoyl-CoA <=> Butanoyl-CoA + Acetyl-CoA. Acetyl-CoA + Butanoyl-CoA <=> CoA + 3-Oxohexanoyl-CoA (R01177, EC 2.3.1.16, 2.3.1.9). Catalysed by acetyl-CoA C-acetyltransferase: Daci_0025, Daci_0192, Daci_1394, Daci_3314, Daci_3601, Daci_4603, Daci_4817, Daci_5988; acetyl-CoA acyltransferase: Daci_1394, Daci_3314, Daci_4817, Daci_0695, Daci_1340.
25) Butanoyl-CoA <=> Crotonoyl-CoA. Butanoyl-CoA + FAD <=> FADH2 + Crotonoyl-CoA (R01175, EC 1.3.8.1, 1.3.8.7). Catalysed by butyryl-CoA dehydrogenase: Daci_5985; acyl-CoA dehydrogenase: Daci_0089, Daci_0198, Daci_2935, Daci_3285, Daci_3675, Daci_4469.
26) Crotonoyl-CoA <=> (S)-3-Hydroxybutanoyl-CoA. (S)-3-Hydroxybutanoyl-CoA <=> Crotonoyl-CoA + H2O (R03026, EC 4.2.1.17). Catalysed by enoyl-CoA hydratase: Daci_1529.
27) (S)-3-Hydroxybutanoyl-CoA <=> Acetoacetyl-CoA. (S)-3-Hydroxybutanoyl-CoA + NAD+ <=> Acetoacetyl-CoA + NADH + H+ (R01975, EC 1.1.1.35). Catalysed by 3-hydroxyacyl-CoA dehydrogenase: Daci_1339, Daci_1393, Daci_3313.
28) Acetoacetyl-CoA <=> Acetyl-CoA. 2 Acetyl-CoA <=> CoA + Acetoacetyl-CoA (R00238, EC 2.3.1.16, 2.3.1.9). Catalysed by acetyl-CoA C-acetyltransferase: Daci_0025, Daci_0192, Daci_1394, Daci_3314, Daci_3601, Daci_4603, Daci_4817, Daci_5988; acetyl-CoA acyltransferase: Daci_1394, Daci_3314, Daci_4817, Daci_0695, Daci_1340.

Tetrahydrofolate biosynthesis, GTP => THF (module M00126, complete in this genome):
1) GTP <=> Formamidopyrimidine nucleoside triphosphate. GTP + H2O <=> Formamidopyrimidine nucleoside triphosphate (R00428, EC 3.5.4.16). Catalysed by GTP cyclohydrolase IA: Daci_5449; GTP cyclohydrolase IB: Daci_3650.
2) Formamidopyrimidine nucleoside triphosphate <=> 2,5-Diaminopyrimidine nucleoside triphosphate. Formamidopyrimidine nucleoside triphosphate + H2O <=> 2,5-Diaminopyrimidine nucleoside triphosphate + Formate (R05046, EC 3.5.4.16). Catalysed by GTP cyclohydrolase IA: Daci_5449; GTP cyclohydrolase IB: Daci_3650.
3) 2,5-Diaminopyrimidine nucleoside triphosphate <=> 2,5-Diamino-6-(5'-triphosphoryl-3',4'-trihydroxy-2'-oxopentyl)-amino-4-oxopyrimidine (R05048, EC 3.5.4.16). Catalysed by GTP cyclohydrolase IA: Daci_5449; GTP cyclohydrolase IB: Daci_3650.
4) 2,5-Diamino-6-(5'-triphosphoryl-3',4'-trihydroxy-2'-oxopentyl)-amino-4-oxopyrimidine <=> 7,8-Dihydroneopterin 3'-triphosphate. 7,8-Dihydroneopterin 3'-triphosphate + H2O <=> 2,5-Diamino-6-(5'-triphosphoryl-3',4'-trihydroxy-2'-oxopentyl)-amino-4-oxopyrimidine (R04639, EC 3.5.4.16). Catalysed by GTP cyclohydrolase IA: Daci_5449; GTP cyclohydrolase IB: Daci_3650.
5) 7,8-Dihydroneopterin 3'-triphosphate <=> Dihydroneopterin phosphate. 7,8-Dihydroneopterin 3'-triphosphate + H2O <=> Dihydroneopterin phosphate + Diphosphate (R04638, EC 3.6.1.67). Catalysed by dihydroneopterin triphosphate diphosphatase: Daci_5451.
6) Dihydroneopterin phosphate <=> 7,8-Dihydroneopterin. Reaction R04621. No gene is listed for this step.
- Alternative to steps 5-6: 7,8-Dihydroneopterin 3'-triphosphate <=> 7,8-Dihydroneopterin. 7,8-Dihydroneopterin 3'-triphosphate + 3 H2O <=> 7,8-Dihydroneopterin + 3 Orthophosphate (R04620, EC 3.1.3.1). Catalysed by alkaline phosphatase: Daci_5567, Daci_5568; alkaline phosphatase D: Daci_2357, Daci_4037, Daci_5032.
7) 7,8-Dihydroneopterin <=> 6-(Hydroxymethyl)-7,8-dihydropterin. 7,8-Dihydroneopterin <=> Glycolaldehyde + 6-(Hydroxymethyl)-7,8-dihydropterin (R03504, EC 4.1.2.25). Catalysed by 7,8-dihydroneopterin aldolase/epimerase/oxygenase: Daci_1249.
8) 6-(Hydroxymethyl)-7,8-dihydropterin <=> 6-Hydroxymethyl-7,8-dihydropterin diphosphate. ATP + 6-(Hydroxymethyl)-7,8-dihydropterin <=> AMP + 6-Hydroxymethyl-7,8-dihydropterin diphosphate (R03503, EC 2.7.6.3). Catalysed by 2-amino-4-hydroxy-6-hydroxymethyldihydropteridine diphosphokinase: Daci_2189.
9) From the product of step 7: 6-(Hydroxymethyl)-7,8-dihydropterin <=> Dihydropteroate. 6-(Hydroxymethyl)-7,8-dihydropterin + 4-Aminobenzoate <=> Dihydropteroate + H2O (R03066, EC 2.5.1.15). Catalysed by dihydropteroate synthase: Daci_4924.
10) From the product of step 8: 6-Hydroxymethyl-7,8-dihydropterin diphosphate <=> Dihydropteroate. 6-Hydroxymethyl-7,8-dihydropterin diphosphate + 4-Aminobenzoate <=> Diphosphate + Dihydropteroate (R03067, EC 2.5.1.15). Catalysed by dihydropteroate synthase: Daci_4924.
11) Dihydropteroate <=> Dihydrofolate. ATP + Dihydropteroate + L-Glutamate <=> ADP + Orthophosphate + Dihydrofolate (R02237, EC 6.3.2.12, 6.3.2.17). Catalysed by dihydrofolate synthase / folylpolyglutamate synthase: Daci_4772.
12) Dihydrofolate <=> Tetrahydrofolate. Tetrahydrofolate + NAD+ <=> Dihydrofolate + NADH + H+ (R00936, EC 1.5.1.3). Catalysed by dihydrofolate reductase: Daci_4971. Alternatively: Tetrahydrofolate + NADP+ <=> Dihydrofolate + NADPH + H+ (R00939, EC 1.5.1.3). Catalysed by dihydrofolate reductase: Daci_4971.

Citrate cycle (TCA cycle, Krebs cycle) (module M00009, complete in this genome):
1) Acetyl-CoA + Oxaloacetate <=> Citrate. Citrate + CoA <=> Acetyl-CoA + H2O + Oxaloacetate (R00351, EC 2.3.3.1, 2.3.3.5). Catalysed by citrate synthase: Daci_0799, Daci_2422, Daci_4908; 2-methylcitrate synthase: Daci_5862.
2) Citrate <=> Isocitrate. Citrate <=> cis-Aconitate + H2O (R01325, EC 4.2.1.3). Catalysed by aconitate hydratase: Daci_2441, Daci_4555; aconitate hydratase 2 / 2-methylisocitrate dehydratase: Daci_2433. Then: Isocitrate <=> cis-Aconitate + H2O (R01900, EC 4.2.1.3). Catalysed by aconitate hydratase: Daci_2441, Daci_4555; aconitate hydratase 2 / 2-methylisocitrate dehydratase: Daci_2433. Alternatively: Citrate <=> Isocitrate (R01324, EC 4.2.1.3). Catalysed by aconitate hydratase: Daci_2441, Daci_4555; aconitate hydratase 2 / 2-methylisocitrate dehydratase: Daci_2433.
3) Isocitrate <=> 2-Oxoglutarate. Isocitrate + NADP+ <=> Oxalosuccinate + NADPH + H+ (R01899, EC 1.1.1.42). Catalysed by isocitrate dehydrogenase: Daci_3645, Daci_3661. Then: Oxalosuccinate <=> 2-Oxoglutarate + CO2 (R00268, EC 1.1.1.42). Catalysed by isocitrate dehydrogenase: Daci_3645, Daci_3661. Alternatively: Isocitrate + NADP+ <=> 2-Oxoglutarate + CO2 + NADPH + H+ (R00267, EC 1.1.1.42). Catalysed by isocitrate dehydrogenase: Daci_3645, Daci_3661.
4) 2-Oxoglutarate + Enzyme N6-(lipoyl)lysine => [Dihydrolipoyllysine-residue succinyltransferase] S-succinyldihydrolipoyllysine. 2-Oxoglutarate + Thiamin diphosphate <=> 3-Carboxy-1-hydroxypropyl-ThPP + CO2 (R00621, EC 1.2.4.2). Catalysed by 2-oxoglutarate dehydrogenase E1 component: Daci_3493. Then: 3-Carboxy-1-hydroxypropyl-ThPP + Enzyme N6-(lipoyl)lysine <=> [Dihydrolipoyllysine-residue succinyltransferase] S-succinyldihydrolipoyllysine + Thiamin diphosphate (R03316, EC 1.2.4.2). Catalysed by 2-oxoglutarate dehydrogenase E1 component: Daci_3493. Alternatively: 2-Oxoglutarate + Enzyme N6-(lipoyl)lysine <=> [Dihydrolipoyllysine-residue succinyltransferase] S-succinyldihydrolipoyllysine + CO2 (R01700, EC 1.2.4.2). Catalysed by 2-oxoglutarate dehydrogenase E1 component: Daci_3493.
5) [Dihydrolipoyllysine-residue succinyltransferase] S-succinyldihydrolipoyllysine => Succinyl-CoA + Enzyme N6-(dihydrolipoyl)lysine. Succinyl-CoA + Enzyme N6-(dihydrolipoyl)lysine <=> CoA + [Dihydrolipoyllysine-residue succinyltransferase] S-succinyldihydrolipoyllysine (R02570, EC 2.3.1.61). Catalysed by 2-oxoglutarate dehydrogenase E2 component (dihydrolipoamide succinyltransferase): Daci_3494.
6) Enzyme N6-(dihydrolipoyl)lysine <=> Enzyme N6-(lipoyl)lysine. Enzyme N6-(dihydrolipoyl)lysine + NAD+ <=> Enzyme N6-(lipoyl)lysine + NADH + H+ (R07618, EC 1.8.1.4). Catalysed by dihydrolipoyl dehydrogenase: Daci_3495, Daci_3978, Daci_4018.
7) Succinyl-CoA <=> Succinate. ATP + Succinate + CoA <=> ADP + Orthophosphate + Succinyl-CoA (R00405, EC 6.2.1.5). Catalysed by succinyl-CoA synthetase alpha subunit: Daci_0868; succinyl-CoA synthetase beta subunit: Daci_0869. Alternatively: Succinyl-CoA + Acetate <=> Acetyl-CoA + Succinate (R10343, EC 2.8.3.18). Catalysed by succinyl-CoA:acetate CoA-transferase: Daci_0085.
8) Succinate <=> Fumarate. Quinone + Succinate <=> Hydroquinone + Fumarate (R02164, EC 1.3.5.1). Catalysed by succinate dehydrogenase flavoprotein subunit: Daci_2425; succinate dehydrogenase iron-sulfur subunit: Daci_2424; succinate dehydrogenase cytochrome b subunit: Daci_2427; succinate dehydrogenase membrane anchor subunit: Daci_2426.
9) Fumarate <=> (S)-Malate. (S)-Malate <=> Fumarate + H2O (R01082, EC 4.2.1.2). Catalysed by fumarate hydratase, class I: Daci_2654; fumarate hydratase, class II: Daci_1437, Daci_2655.
10) (S)-Malate <=> Oxaloacetate. (S)-Malate + NAD+ <=> Oxaloacetate + NADH + H+ (R00342, EC 1.1.1.37). Catalysed by malate dehydrogenase: Daci_2429.

De novo purine biosynthesis, PRPP + glutamine => IMP (module M00048, complete in this genome):
1) 5-Phospho-alpha-D-ribose 1-diphosphate + L-Glutamine <=> 5-Phosphoribosylamine. 5-Phosphoribosylamine + Diphosphate + L-Glutamate <=> L-Glutamine + 5-Phospho-alpha-D-ribose 1-diphosphate + H2O (R01072, EC 2.4.2.14). Catalysed by amidophosphoribosyltransferase: Daci_4769.
2) 5-Phosphoribosylamine <=> 5'-Phosphoribosylglycinamide. ATP + 5-Phosphoribosylamine + Glycine <=> ADP + Orthophosphate + 5'-Phosphoribosylglycinamide (R04144, EC 6.3.4.13). Catalysed by phosphoribosylamine---glycine ligase: Daci_3522.
3) 5'-Phosphoribosylglycinamide <=> 5'-Phosphoribosyl-N-formylglycinamide. 10-Formyltetrahydrofolate + 5'-Phosphoribosylglycinamide <=> Tetrahydrofolate + 5'-Phosphoribosyl-N-formylglycinamide (R04325, EC 2.1.2.2). Catalysed by phosphoribosylglycinamide formyltransferase 1: Daci_5372. Alternatively: Formate + ATP + 5'-Phosphoribosylglycinamide <=> ADP + Orthophosphate + 5'-Phosphoribosyl-N-formylglycinamide (R06974, EC 6.3.1.21). Catalysed by phosphoribosylglycinamide formyltransferase 2: Daci_5252.
4) 5'-Phosphoribosyl-N-formylglycinamide <=> 2-(Formamido)-N1-(5'-phosphoribosyl)acetamidine. ATP + 5'-Phosphoribosyl-N-formylglycinamide + L-Glutamine + H2O <=> ADP + Orthophosphate + 2-(Formamido)-N1-(5'-phosphoribosyl)acetamidine + L-Glutamate (R04463, EC 6.3.5.3). Catalysed by phosphoribosylformylglycinamidine synthase: Daci_4851.
5) 2-(Formamido)-N1-(5'-phosphoribosyl)acetamidine <=> Aminoimidazole ribotide. ATP + 2-(Formamido)-N1-(5'-phosphoribosyl)acetamidine <=> ADP + Orthophosphate + Aminoimidazole ribotide (R04208, EC 6.3.3.1). Catalysed by phosphoribosylformylglycinamidine cyclo-ligase: Daci_2185.
6) Aminoimidazole ribotide <=> 5-Carboxyamino-1-(5-phospho-D-ribosyl)imidazole. ATP + Aminoimidazole ribotide + HCO3- <=> ADP + Orthophosphate + 5-Carboxyamino-1-(5-phospho-D-ribosyl)imidazole (R07404, EC 6.3.4.18). Catalysed by 5-(carboxyamino)imidazole ribonucleotide synthase: Daci_0989.
7) 5-Carboxyamino-1-(5-phospho-D-ribosyl)imidazole <=> 1-(5-Phospho-D-ribosyl)-5-amino-4-imidazolecarboxylate (R07405, EC 5.4.99.18). Catalysed by 5-(carboxyamino)imidazole ribonucleotide mutase: Daci_0990.
8) 1-(5-Phospho-D-ribosyl)-5-amino-4-imidazolecarboxylate <=> 1-(5'-Phosphoribosyl)-5-amino-4-(N-succinocarboxamide)-imidazole. ATP + 1-(5-Phospho-D-ribosyl)-5-amino-4-imidazolecarboxylate + L-Aspartate <=> ADP + Orthophosphate + 1-(5'-Phosphoribosyl)-5-amino-4-(N-succinocarboxamide)-imidazole (R04591, EC 6.3.2.6). Catalysed by phosphoribosylaminoimidazole-succinocarboxamide synthase: Daci_0999.
9) 1-(5'-Phosphoribosyl)-5-amino-4-(N-succinocarboxamide)-imidazole <=> 1-(5'-Phosphoribosyl)-5-amino-4-imidazolecarboxamide. 1-(5'-Phosphoribosyl)-5-amino-4-(N-succinocarboxamide)-imidazole <=> Fumarate + 1-(5'-Phosphoribosyl)-5-amino-4-imidazolecarboxamide (R04559, EC 4.3.2.2). Catalysed by adenylosuccinate lyase: Daci_0852.
10) 1-(5'-Phosphoribosyl)-5-amino-4-imidazolecarboxamide <=> 1-(5'-Phosphoribosyl)-5-formamido-4-imidazolecarboxamide. 10-Formyltetrahydrofolate + 1-(5'-Phosphoribosyl)-5-amino-4-imidazolecarboxamide <=> Tetrahydrofolate + 1-(5'-Phosphoribosyl)-5-formamido-4-imidazolecarboxamide (R04560, EC 2.1.2.3). Catalysed by phosphoribosylaminoimidazolecarboxamide formyltransferase / IMP cyclohydrolase: Daci_1564.
11) 1-(5'-Phosphoribosyl)-5-formamido-4-imidazolecarboxamide <=> IMP. IMP + H2O <=> 1-(5'-Phosphoribosyl)-5-formamido-4-imidazolecarboxamide (R01127, EC 3.5.4.10). Catalysed by phosphoribosylaminoimidazolecarboxamide formyltransferase / IMP cyclohydrolase: Daci_1564.
